553174.6 (emmamglass/PATHGENN): Lipopolysaccharide biosynthesis
Organism: Prevotella melaninogenica ATCC 25845
13 reactions and 15 genes.
The model file names no subsystems; reactions are grouped by the subsystem or pathway that their identifiers have in BiGG, VMH, KEGG or MetaCyc, so a group may be only a fragment of its pathway.
Identifiers like pmz:HMPREF0659_A6216 are KEGG genes, often of other species, which seem to stand in for this genome's matching genes.

1. Udp-2,3-Diacylglucosamine Pyrophosphatase (rxn20046_c), EC 3.6.1.54
   H2O + UDP-2,3-bis(3-hydroxytetradecanoyl)glucosamine -> 2 H+ + UMP + Lipid X  (cytosol)
   Genes: pmz:HMPREF0659_A6216

2. Udp-2,3-Bis(3-Hydroxytetradecanoyl)Glucosamine:2,3-Bis-(3-Hydroxytetradecanoyl)-Alpha-D-Glucosaminyl-1-Phosphate 2,3-Bis(3-Hydroxytetradecanoyl)-Glucosaminyltransferase (rxn03159_c), EC 2.4.1.182
   UDP-2,3-bis(3-hydroxytetradecanoyl)glucosamine + Lipid X <-> Lipid A disaccharide + UDP  (cytosol)
   Genes: bacc:BRDCF_p905 or pmz:HMPREF0659_A6071

3. Lipid-A 4'-Kinase (rxn27286_c), EC 2.7.1.130
   ATP + Lipid A disaccharide <-> ADP + H+ + Lipid IV(A)  (cytosol)
   Genes: pmz:HMPREF0659_A5844

4. Cmp-3-Deoxy-D-Manno-Oct-2-Ulosonate:Lipid Iva 3-Deoxy-D-Manno-Oct-2-Ulosonate Transferase (rxn03182_c), EC 2.4.99.12
   Lipid IV(A) + CMP-KDO <-> KDO-lipid IV(A) + CMP + H+  (cytosol)
   Genes: pmz:HMPREF0659_A5277

5. Cmp-3-Deoxy-D-Manno-Oct-2-Ulosonate:(Kdo)-Lipid Iva 3-Deoxy-D-Manno-Oct-2-Ulosonate Transferase (rxn03439_c), EC 2.4.99.13
   KDO-lipid IV(A) + CMP-KDO <-> kdo2-lipid iva + CMP + H+  (cytosol)
   Genes: pmz:HMPREF0659_A5277

6. LAUROYLACYLTRAN-RXN (rxn20026_c), EC 2.3.1.-, 2.3.1.241
   kdo2-lipid iva + Dodecanoyl-ACP <-> Lauroyl-KDO2-lipid IV(A) + ACP  (cytosol)
   Genes: pmz:HMPREF0659_A6393

7. Endotoxin Synthesis (myristoyl transferase) (rxn06848_c), EC 2.3.1.-
   kdo2-lipid a + ACP <-> Myristoyl-ACP + Lauroyl-KDO2-lipid IV(A)  (cytosol)
   Genes: btrh:F543_17070

8. (R)-3-Hydroxytetradecanoly-[Acyl-Carrier-Protein]:Udp-N-Acetyl-Glucosamine 3-O-(3-Hydroxytetradecanoyl)Transferase (rxn06729_c), EC 2.3.1.129
   HMA + UDP-N-acetylglucosamine + H+ <-> UDP-3-O-(beta-hydroxymyristoyl)-N-acetylglucosamine + ACP  (cytosol)
   Genes: pmz:HMPREF0659_A5478 or pmz:HMPREF0659_A5823

9. LpxC deacetylase (rxn31098_c), EC 3.5.1.108
   H2O + UDP-3-O-(beta-hydroxymyristoyl)-N-acetylglucosamine <-> Acetate + UDP-3-O-(beta-hydroxymyristoyl)-D-glucosamine  (cytosol)
   Genes: pmz:HMPREF0659_A5822

10. (3R)-3-Hydroxymyristoyl-[Acyl-Carrier Protein]:Udp-3-O-[(3R)-3-Hydroxymyristoyl]-Alpha-D-Glucosamine N-Acetyltransferase (rxn06723_c), EC 2.3.1.191
   UDP-2,3-bis(3-hydroxytetradecanoyl)glucosamine + ACP <-> UDP-3-O-(beta-hydroxymyristoyl)-D-glucosamine + HMA  (cytosol)
   Genes: pmz:HMPREF0659_A5821

11. 2-Dehydro-3-deoxy-D-octonate-8-phosphate (rxn32365_c), EC 2.5.1.55, 4.1.2.16
   H2O + Phosphoenolpyruvate + D-Arabinose5-phosphate -> Phosphate + 3-Deoxy-D-manno-octulosonate8-phosphate  (cytosol)
   Genes: pmz:HMPREF0659_A5656

12. 3-Deoxy-Manno-Octulosonate-8-Phosphatase (rxn32076_c), EC 3.1.3.45
   3-Deoxy-D-manno-octulosonate8-phosphate + H2O -> Phosphate + KDO  (cytosol)
   Genes: pmz:HMPREF0659_A6733

13. CTP:3-deoxy-D-manno-octulosonate cytidylyltransferase (rxn02405_c), EC 2.7.7.38
   KDO + CTP -> CMP-KDO + PPi + H+  (cytosol)
   Genes: lyj:FKV23_08795 or pmz:HMPREF0659_A6731